One subsystem of Bifidobacterium_animalis_subsp__lactis_DSM_10140_SEED_model (Waschina/gapseqEval), a genome-scale metabolic model of Bifidobacterium animalis: 6 reactions and 4 genes.
The model file names no subsystems; reactions are grouped by the subsystem or pathway that their identifiers have in BiGG, VMH, KEGG or MetaCyc, so a group may be only a fragment of its pathway.

- ATP + Toxopyrimidine <-> ADP + H+ + 4-Amino-5-phosphomethyl-2-methylpyrimidine in the cytosol_0. ATP:4-amino-5-hydroxymethyl-2-methylpyrimidine 5-phosphotransferase (EC 2.7.1.49), encoded by fig|555970.3.peg.1241.
- ATP + H+ + 4-Amino-5-phosphomethyl-2-methylpyrimidine <-> ADP + 4-Amino-2-methyl-5-diphosphomethylpyrimidine in the cytosol_0. ATP:4-amino-2-methyl-5-phosphomethylpyrimidine phosphotransferase (EC 2.7.4.7), encoded by fig|555970.3.peg.1241.
- 4-Methyl-5--2-phosphoethyl-thiazole + 4-Amino-2-methyl-5-diphosphomethylpyrimidine <-> PPi + Thiamine phosphate in the cytosol_0. 2 methyl 4 amino 5 hydroxymethylpyrimidine diphosphate 4 methyl 5 2 phosphoethyl thiazole 2 methyl 4 aminopyridine 5 methenyltransferase (EC 2.5.1.3), encoded by fig|555970.3.peg.1241.
- ATP + Thiamin <-> AMP + TPP + H+ in the cytosol_0. ATP thiamine diphosphotransferase (EC 2.7.6.2), encoded by fig|555970.3.peg.1161.
- Pyruvate + H+ + Glyceraldehyde3-phosphate -> CO2 + 1-deoxy-D-xylulose5-phosphate in the cytosol_0. 1-Deoxy-D-xylulose-5-phosphate pyruvate-lyase (carboxylating) (EC 2.2.1.7), encoded by fig|555970.3.peg.596.
- ATP + 4-Methyl-5--2-hydroxyethyl-thiazole <-> ADP + H+ + 4-Methyl-5--2-phosphoethyl-thiazole in the cytosol_0. ATP:4-methyl-5-(2-hydroxyethyl)-thiazole 2-phosphotransferase (EC 2.7.1.50), encoded by fig|555970.3.peg.1240.

Genes: fig|555970.3.peg.1241, fig|555970.3.peg.1161, fig|555970.3.peg.596, fig|555970.3.peg.1240

Subsystem: Thiamine metabolism